Transport in Bacteroides intestinalis (metagenomic species pangenome msp_0008)
Subsystem of Gut microbiome atlas model msp_0008, a genome-scale metabolic model of Bacteroides intestinalis (metagenomic species pangenome msp_0008). It holds 174 reactions.
The model file names no subsystems; reactions are grouped by the subsystem or pathway that their identifiers have in BiGG, VMH, KEGG or MetaCyc, so a group may be only a fragment of its pathway.

1. cytochrome-c peroxidase, EC 1.11.1.5
   2 Cytochrome c2+ [cytosol] + 2 H+ [extracellular] + H2O2 [extracellular] => 2 Cytochrome c3+ [cytosol] + 2 H2O [extracellular]

2. t_Cl
   Cl- [boundary] <=> Cl- [cytosol]

3. t_Sulfate
   Sulfate [boundary] <=> Sulfate [cytosol]

4. t_Cu2+
   Cu2+ [boundary] <=> Cu2+ [cytosol]

5. t_Mg
   Mg [boundary] <=> Mg [cytosol]

6. t_Ca2+
   Ca2+ [boundary] <=> Ca2+ [cytosol]

7. t_NH3
   NH3 [boundary] <=> NH3 [cytosol]

8. t_H2O
   H2O [boundary] <=> H2O [cytosol]

9. t_Biomass
   Biomass [boundary] <=> Biomass [cytosol]

10. t_Butyrate
   Butyrate [boundary] <=> Butyrate [cytosol]

11. t_D-Lactate
   D-Lactate [boundary] <=> D-Lactate [cytosol]

12. t_Ethanol
   Ethanol [boundary] <=> Ethanol [cytosol]

13. t_Formate
   Formate [boundary] <=> Formate [cytosol]

14. t_H2
   H2 [boundary] <=> H2 [cytosol]

15. t_L-Lactate
   L-Lactate [boundary] <=> L-Lactate [cytosol]

16. t_Nitrite
   Nitrite [boundary] <=> Nitrite [cytosol]

17. t_Phosphate
   Phosphate [boundary] <=> Phosphate [cytosol]

18. t_Propionate
   Propionate [boundary] <=> Propionate [cytosol]

19. t_O2
   O2 [boundary] <=> O2 [cytosol]

20. t_D-Glucose
   D-Glucose [boundary] <=> D-Glucose [cytosol]

21. t_CO2
   CO2 [boundary] <=> CO2 [cytosol]

22. t_Acetate
   Acetate [boundary] <=> Acetate [cytosol]

23. t_Succinate
   Succinate [boundary] <=> Succinate [cytosol]

24. t_(S,S)-2,3-Butanediol
   (S,S)-2,3-Butanediol [boundary] <=> (S,S)-2,3-Butanediol [cytosol]

25. t_BDOH
   BDOH [boundary] <=> BDOH [cytosol]

26. t_H2S
   H2S [boundary] <=> H2S [cytosol]

27. t_Fe2
   Fe2+ [boundary] <=> Fe2+ [cytosol]

28. t_fe3
   fe3 [boundary] <=> fe3 [cytosol]

29. t_Acetaldehyde
   Acetaldehyde [boundary] <=> Acetaldehyde [cytosol]

30. t_Adenosine
   Adenosine [boundary] <=> Adenosine [cytosol]

31. t_AMP
   AMP [boundary] <=> AMP [cytosol]

32. t_Amylotriose
   Amylotriose [boundary] <=> Amylotriose [cytosol]

33. t_BIOT
   BIOT [boundary] <=> BIOT [cytosol]

34. t_Choline
   Choline [boundary] <=> Choline [cytosol]

35. t_Cytidine
   Cytidine [boundary] <=> Cytidine [cytosol]

36. t_Cytosine
   Cytosine [boundary] <=> Cytosine [cytosol]

37. t_DAlanine
   D-Alanine [boundary] <=> D-Alanine [cytosol]

38. t_Deoxyadenosine
   Deoxyadenosine [boundary] <=> Deoxyadenosine [cytosol]

39. t_Deoxycytidine
   Deoxycytidine [boundary] <=> Deoxycytidine [cytosol]

40. t_Deoxyguanosine
   Deoxyguanosine [boundary] <=> Deoxyguanosine [cytosol]

41. t_Deoxyinosine
   Deoxyinosine [boundary] <=> Deoxyinosine [cytosol]

42. t_Deoxyuridine
   Deoxyuridine [boundary] <=> Deoxyuridine [cytosol]

43. t_DRibose
   D-Ribose [boundary] <=> D-Ribose [cytosol]

44. t_DSerine
   D-Serine [boundary] <=> D-Serine [cytosol]

45. t_GLUM
   GLUM [boundary] <=> GLUM [cytosol]

46. t_Glycerol
   Glycerol [boundary] <=> Glycerol [cytosol]

47. t_GSH
   GSH [boundary] <=> GSH [cytosol]

48. t_Guanine
   Guanine [boundary] <=> Guanine [cytosol]

49. t_H2S2O3
   H2S2O3 [boundary] <=> H2S2O3 [cytosol]

50. t_Heme
   Heme [boundary] <=> Heme [cytosol]

51. t_Homocysteine
   Homocysteine [boundary] <=> Homocysteine [cytosol]

52. t_HYXN
   HYXN [boundary] <=> HYXN [cytosol]

53. t_Inosine
   Inosine [boundary] <=> Inosine [cytosol]

54. t_LACT
   LACT [boundary] <=> LACT [cytosol]

55. t_LAlanine
   L-Alanine [boundary] <=> L-Alanine [cytosol]

56. t_LArabinose
   L-Arabinose [boundary] <=> L-Arabinose [cytosol]

57. t_LArginine
   L-Arginine [boundary] <=> L-Arginine [cytosol]

58. t_LAsparagine
   L-Asparagine [boundary] <=> L-Asparagine [cytosol]

59. t_LAspartate
   L-Aspartate [boundary] <=> L-Aspartate [cytosol]

60. t_LCysteine
   L-Cysteine [boundary] <=> L-Cysteine [cytosol]

61. t_LGlutamate
   L-Glutamate [boundary] <=> L-Glutamate [cytosol]

62. t_LGlutamine
   L-Glutamine [boundary] <=> L-Glutamine [cytosol]

63. t_LHistidine
   L-Histidine [boundary] <=> L-Histidine [cytosol]

64. t_LInositol
   L-Inositol [boundary] <=> L-Inositol [cytosol]

65. t_LIsoleucine
   L-Isoleucine [boundary] <=> L-Isoleucine [cytosol]

66. t_LLeucine
   L-Leucine [boundary] <=> L-Leucine [cytosol]

67. t_LLysine
   L-Lysine [boundary] <=> L-Lysine [cytosol]

68. t_LMethionine
   L-Methionine [boundary] <=> L-Methionine [cytosol]

69. t_LPhenylalanine
   L-Phenylalanine [boundary] <=> L-Phenylalanine [cytosol]

70. t_LThreonine
   L-Threonine [boundary] <=> L-Threonine [cytosol]

71. t_LTryptophan
   L-Tryptophan [boundary] <=> L-Tryptophan [cytosol]

72. t_LTyrosine
   L-Tyrosine [boundary] <=> L-Tyrosine [cytosol]

73. t_LValine
   L-Valine [boundary] <=> L-Valine [cytosol]

74. t_Maltose
   Maltose [boundary] <=> Maltose [cytosol]

75. t_Niacin
   Niacin [boundary] <=> Niacin [cytosol]

76. t_Ornithine
   Ornithine [boundary] <=> Ornithine [cytosol]

77. t_PPi
   PPi [boundary] <=> PPi [cytosol]

78. t_Pyridoxol
   Pyridoxol [boundary] <=> Pyridoxol [cytosol]

79. t_XAN
   XAN [boundary] <=> XAN [cytosol]

80. t_(R)3Hydroxybutanoate
   (R)-3-Hydroxybutanoate [boundary] <=> (R)-3-Hydroxybutanoate [cytosol]

81. t_1,3Propanediol
   1,3-Propanediol [boundary] <=> 1,3-Propanediol [cytosol]

82. t_5Deoxyadenosine
   5'-Deoxyadenosine [boundary] <=> 5'-Deoxyadenosine [cytosol]

83. t_Acetoacetate
   Acetoacetate [boundary] <=> Acetoacetate [cytosol]

84. t_Calomide
   Calomide [boundary] <=> Calomide [cytosol]

85. t_Carnosine
   Carnosine [boundary] <=> Carnosine [cytosol]

86. t_Cbl
   Cbl [boundary] <=> Cbl [cytosol]

87. t_Citrate
   Citrate [boundary] <=> Citrate [cytosol]

88. t_CysGly
   Cys-Gly [boundary] <=> Cys-Gly [cytosol]

89. t_Dulcose
   Dulcose [boundary] <=> Dulcose [cytosol]

90. t_Glycine
   Glycine [boundary] <=> Glycine [cytosol]

91. t_Glycolaldehyde
   Glycolaldehyde [boundary] <=> Glycolaldehyde [cytosol]

92. t_LProline
   L-Proline [boundary] <=> L-Proline [cytosol]

93. t_Maltohexaose
   Maltohexaose [boundary] <=> Maltohexaose [cytosol]

94. t_Methanol
   Methanol [boundary] <=> Methanol [cytosol]

95. t_NAcetylDglucosamine
   N-Acetyl-D-glucosamine [boundary] <=> N-Acetyl-D-glucosamine [cytosol]

96. t_PM
   PM [boundary] <=> PM [cytosol]

97. t_Putrescine
   Putrescine [boundary] <=> Putrescine [cytosol]

98. t_Pyridoxal
   Pyridoxal [boundary] <=> Pyridoxal [cytosol]

99. t_Riboflavin
   Riboflavin [boundary] <=> Riboflavin [cytosol]

100. t_Sorbitol
   Sorbitol [boundary] <=> Sorbitol [cytosol]

101. t_Spermidine
   Spermidine [boundary] <=> Spermidine [cytosol]

102. t_Sucrose
   Sucrose [boundary] <=> Sucrose [cytosol]

103. t_Taurine
   Taurine [boundary] <=> Taurine [cytosol]

104. t_Thiamin
   Thiamin [boundary] <=> Thiamin [cytosol]

105. t_Thymidine
   Thymidine [boundary] <=> Thymidine [cytosol]

106. t_Thyminose
   Thyminose [boundary] <=> Thyminose [cytosol]

107. t_TRHL
   TRHL [boundary] <=> TRHL [cytosol]

108. t_Uracil
   Uracil [boundary] <=> Uracil [cytosol]

109. t_Uridine
   Uridine [boundary] <=> Uridine [cytosol]

110. t_Mn2+
   Mn2+ [boundary] <=> Mn2+ [cytosol]

111. t_Formaldehyde
   Formaldehyde [boundary] <=> Formaldehyde [cytosol]

112. t_Fumarate
   Fumarate [boundary] <=> Fumarate [cytosol]

113. t_Oxidized glutathione
   Oxidized glutathione [boundary] <=> Oxidized glutathione [cytosol]

114. t_Adenine
   Adenine [boundary] <=> Adenine [cytosol]

115. t_Nicotinamide
   Nicotinamide [boundary] <=> Nicotinamide [cytosol]

116. t_4-Hydroxybenzoate
   4-Hydroxybenzoate [boundary] <=> 4-Hydroxybenzoate [cytosol]

117. t_Co2+
   Co2+ [boundary] <=> Co2+ [cytosol]

118. t_D-Arabinose
   D-Arabinose [boundary] <=> D-Arabinose [cytosol]

119. t_D-Glutamate
   D-Glutamate [boundary] <=> D-Glutamate [cytosol]

120. t_Nitrate
   Nitrate [boundary] <=> Nitrate [cytosol]

121. t_Chorismate
   Chorismate [boundary] <=> Chorismate [cytosol]

122. t_Folate
   Folate [boundary] <=> Folate [cytosol]

123. t_N-Acetyl-D-mannosamine
   N-Acetyl-D-mannosamine [boundary] <=> N-Acetyl-D-mannosamine [cytosol]

124. t_Siroheme
   Siroheme [boundary] <=> Siroheme [cytosol]

125. t_Selenate
   Selenate [boundary] <=> Selenate [cytosol]

126. t_Menaquinone 7
   Menaquinone 7 [boundary] <=> Menaquinone 7 [cytosol]

127. NADH dehydrogenase (menaquinone-7 & 4 protons), EC 1.6.5.3
   NADH [cytosol] + 5 H+ [cytosol] + Menaquinone 7 [cytosol] => NAD [cytosol] + mql7 [cytosol] + 4 H+ [extracellularC]

128. Nitrite Reductase, EC 1.7.2.2
   3 mql7 [cytosol] + 2 H+ [extracellular] + Nitrite [extracellular] => 3 Menaquinone 7 [cytosol] + NH3 [extracellular] + 2 H2O [extracellular]

129. NADH dehydrogenase (Menaquinone 7 & 2 protons)
   NADH [cytosol] + 3 H+ [cytosol] + Menaquinone 7 [cytosol] => NAD [cytosol] + mql7 [cytosol] + 2 H+ [extracellularC]

130. t_2-Demethylmenaquinone 8
   2-Demethylmenaquinone 8 [boundary] <=> 2-Demethylmenaquinone 8 [cytosol]

131. NADH dehydrogenase (demethylmenaquinone-8 & 3 protons) (periplasm), EC 1.6.5.3
   NADH [cytosol] + 2-Demethylmenaquinone 8 [cytosol] + H+ [extracellularC] => NAD [cytosol] + 2-Demethylmenaquinol 8 [cytosol]

132. NADH dehydrogenase (demethylmenaquinone-8 & 2.8 protons), EC 1.6.5.3
   NADH [cytosol] + 3.8 H+ [cytosol] + 2-Demethylmenaquinone 8 [cytosol] => NAD [cytosol] + 2-Demethylmenaquinol 8 [cytosol] + 2.8 H+ [extracellularC]

133. t_Menaquinone 8
   Menaquinone 8 [boundary] <=> Menaquinone 8 [cytosol]

134. NADH dehydrogenase (menaquinone-8 & 3 protons) (periplasm), EC 1.6.5.3
   NADH [cytosol] + 4 H+ [cytosol] + Menaquinone 8 [cytosol] => NAD [cytosol] + Menaquinol 8 [cytosol] + 3 H+ [extracellularC]

135. NADH dehydrogenase (menaquinone-8 & 2 protons), EC 1.6.5.3
   NADH [cytosol] + 3 H+ [cytosol] + Menaquinone 8 [cytosol] => NAD [cytosol] + Menaquinol 8 [cytosol] + 2 H+ [extracellularC]

136. t_Ubiquinone-8
   Ubiquinone-8 [boundary] <=> Ubiquinone-8 [cytosol]

137. t_2-Oxobutyrate
   2-Oxobutyrate [boundary] <=> 2-Oxobutyrate [cytosol]

138. t_3MOP
   3MOP [boundary] <=> 3MOP [cytosol]

139. t_ABEE
   ABEE [boundary] <=> ABEE [cytosol]

140. t_Neu5Ac
   Neu5Ac [boundary] <=> Neu5Ac [cytosol]

141. t_Glycerol-3-phosphate
   Glycerol-3-phosphate [boundary] <=> Glycerol-3-phosphate [cytosol]

142. t_H+
   H+ [boundary] <=> H+ [cytosol]

143. t_indol
   indol [boundary] <=> indol [cytosol]

144. t_Nicotinamide ribonucleotide
   Nicotinamide ribonucleotide [boundary] <=> Nicotinamide ribonucleotide [cytosol]

145. t_PAN
   PAN [boundary] <=> PAN [cytosol]

146. t_Pyridoxal phosphate
   Pyridoxal phosphate [boundary] <=> Pyridoxal phosphate [cytosol]

147. t_Zn2+
   Zn2+ [boundary] <=> Zn2+ [cytosol]

148. t_1,2-Diacyl-sn-glycerol dioctadecanoyl
   1,2-Diacyl-sn-glycerol dioctadecanoyl [boundary] <=> 1,2-Diacyl-sn-glycerol dioctadecanoyl [cytosol]

149. t_meso-2,6-Diaminopimelate
   meso-2,6-Diaminopimelate [boundary] <=> meso-2,6-Diaminopimelate [cytosol]

150. t_L-Serine
   L-Serine [boundary] <=> L-Serine [cytosol]

151. t_D-Fructose
   D-Fructose [boundary] <=> D-Fructose [cytosol]

152. t_D-Mannose
   D-Mannose [boundary] <=> D-Mannose [cytosol]

153. t_Cholesterol
   Cholesterol [boundary] <=> Cholesterol [cytosol]

154. t_D-Mannitol
   D-Mannitol [boundary] <=> D-Mannitol [cytosol]

155. t_L-Rhamnose
   L-Rhamnose [boundary] <=> L-Rhamnose [cytosol]

156. t_beta D-Galactose
   beta D-Galactose [boundary] <=> beta D-Galactose [cytosol]

157. t_L-Fucose
   L-Fucose [boundary] <=> L-Fucose [cytosol]

158. t_Arabinan
   Arabinan [boundary] <=> Arabinan [cytosol]

159. t_Starch
   Starch [boundary] <=> Starch [cytosol]

160. t_octanoate
   octanoate [boundary] <=> octanoate [cytosol]

161. t_Melibiose
   Melibiose [boundary] <=> Melibiose [cytosol]

162. t_Amylose
   Amylose [boundary] <=> Amylose [cytosol]

163. t_Raffinose_Melitose
   Melitose [boundary] <=> Melitose [cytosol]

164. t_Isovaleric_acid
   Isovaleric acid [boundary] <=> Isovaleric acid [cytosol]

165. t_H2O2
   H2O2 [boundary] <=> H2O2 [cytosol]

166. t_Nitric_oxide
   NO [boundary] <=> NO [cytosol]

167. NADH dehydrogenase (ubiquinone-8 & 3 protons) (periplasm), EC 1.6.5.3
   NADH [cytosol] + 4 H+ [cytosol] + Ubiquinone-8 [cytosol] => NAD [cytosol] + Ubiquinol-8 [cytosol] + 3 H+ [extracellularC]

168. NADH:ubiquinone oxidoreductase, EC 1.6.5.3, 1.6.99.3
   QH2 [cytosol] => Q [cytosol] + 2 H+ [extracellularC]

169. NADH dehydrogenase (ubiquinone-8 & 4 protons), EC 1.6.5.3
   NADH [cytosol] + 5 H+ [cytosol] + Ubiquinone-8 [cytosol] => NAD [cytosol] + Ubiquinol-8 [cytosol] + 4 H+ [extracellularC]

170. NADH dehydrogenase (ubiquinone-8 & 3.5 protons), EC 1.6.5.3
   NADH [cytosol] + 4.5 H+ [cytosol] + Ubiquinone-8 [cytosol] => NAD [cytosol] + Ubiquinol-8 [cytosol] + 3.5 H+ [extracellularC]

171. t_Sulfite
   Sulfite [boundary] <=> Sulfite [cytosol]

172. t_Nitrogen
   N2 [boundary] <=> N2 [cytosol]

173. Nitrite Reductase, EC 1.7.2.2
   3 methymenaquinol 7 [cytosol] + 2 H+ [extracellular] + Nitrite [extracellular] => 3 methylmenaquinone 7 [cytosol] + NH3 [extracellular] + 2 H2O [extracellular]

174. NADH dehydrogenase (methylmenaquinone-7 & 4 protons), EC 1.6.5.3
   NADH [cytosol] + 5 H+ [cytosol] + methylmenaquinone 7 [cytosol] => NAD [cytosol] + methymenaquinol 7 [cytosol] + 4 H+ [extracellularC]